Pathway: Mismatch repair - Methylobacterium sp. AMS5
KEGG pathway meta03430
Organism: Methylobacterium sp. AMS5 (Prokaryotes > Bacteria > Alphaproteobacteria > Methylobacterium)
Projected from a reference pathway through KEGG orthologs, so not all of it need apply to this organism.
Class: Genetic Information Processing > Replication and repair

Genes
- Y590_21385: DNA mismatch repair protein MutS [K03555]
- Y590_21295: DNA mismatch repair protein MutL [K03572]
- Y590_01075: ATPase AAA [K03657; EC 5.6.2.4]
- Y590_04635: hypothetical protein [K03657; EC 5.6.2.4]
- Y590_18180: hypothetical protein [K03601; EC 3.1.11.6]
- Y590_19065: exodeoxyribonuclease VII large subunit [K03601; EC 3.1.11.6]
- Y590_22030: hypothetical protein [K03601; EC 3.1.11.6]
- Y590_22225: hypothetical protein [K03601; EC 3.1.11.6]
- Y590_21530: exodeoxyribonuclease VII small subunit [K03602; EC 3.1.11.6]
- Y590_13305: single-stranded DNA exonuclease [K07462; EC 3.1.-.-]
- Y590_10775: single-stranded DNA-binding protein [K03111]
- Y590_04320: DNA polymerase III subunit alpha [K02337; EC 2.7.7.7]
- Y590_25725: DNA polymerase III [K02337; EC 2.7.7.7]
- Y590_00010: DNA polymerase III subunit beta [K02338; EC 2.7.7.7]
- Y590_08920: DNA polymerase III subunit gamma/tau [K02343; EC 2.7.7.7]
- Y590_07420: DNA polymerase III subunit delta [K02340; EC 2.7.7.7]
- Y590_20920: XRE family transcriptional regulator [K02341; EC 2.7.7.7]
- Y590_01090: DNA polymerase III [K02342; EC 2.7.7.7]
- Y590_06935: DNA polymerase III subunit epsilon [K02342; EC 2.7.7.7]
- Y590_20740: DNA polymerase III subunit epsilon [K02342; EC 2.7.7.7]
- Y590_25555: exonuclease [K02342; EC 2.7.7.7]
- Y590_23825: DNA polymerase III subunit chi [K02339; EC 2.7.7.7]
- Y590_23755: DNA ligase [K01972; EC 6.5.1.2]
